# Cardiolipin Biosynthesis CL(i-15:0/17:0/17:0/18:0) (SMP0317645)

Organism: Mus musculus
Category: Metabolite Pathway / Metabolic

## Reactions among these elements
1. Dihydroxyacetone phosphate + NADH => Glycerol 3-phosphate + NAD; enzyme: Glycerol-3-phosphate dehydrogenase [NAD(+)], cytoplasmic (Gpd1)
2. Isopentadecanoyl-CoA + Glycerol 3-phosphate => Coenzyme A + LysoPA(i-15:0/0:0); enzyme: Glycerol-3-phosphate acyltransferase

## Proteins
Glycerol-3-phosphate dehydrogenase [NAD(+)], cytoplasmic (Gpd1, P13707); Glycerol-3-phosphate dehydrogenase [NAD(+)], cytoplasmic (Gpd1, Q5DTS5); 1-Acyl-sn-glycerol-3-phosphate acyltransferase epsilon (Agpat5, Q9D1E8); 1-acyl-sn-glycerol-3-phosphate acyltransferase epsilon (Agpat5, Q8CGN6); Phosphatidate cytidylyltransferase 2 (Cds2, Q99L43); Phosphatidate cytidylyltransferase 2 (Cds2, Q6NSU1); CDP-diacylglycerol--glycerol-3-phosphate 3-phosphatidyltransferase, mitochondrial (Pgs1, Q8BHF7); CDP-diacylglycerol--glycerol-3-phosphate 3-phosphatidyltransferase, mitochondrial (Pgs1, Q8R4R7); Phosphatidylglycerophosphatase and protein-tyrosine phosphatase 1 (Ptpmt1, Q66GT5); Phosphatidylglycerophosphatase and protein-tyrosine phosphatase 1 (Ptpmt1, Q9D622); Glycerol-3-phosphate acyltransferase; Cardiolipin synthase

## Genes in the diagram
Gpam, Crls1

## Metabolites
Coenzyme A; Cytidine monophosphate; Cytidine triphosphate; Dihydroxyacetone phosphate; Glycerol 3-phosphate; Heptadecanoyl-CoA; Hydrogen Ion; Isopentadecanoyl-CoA; LysoPA(i-15:0/0:0); NAD; NADH; PG(16:0/16:0); Phosphate; Pyrophosphate; Water

## Summary
Cardiolipin (CL) is an important component of the inner mitochondrial membrane where it constitutes about 20% of the total lipid composition. It is essential for the optimal function of numerous enzymes that are involved in mitochondrial energy metabolism (Wikipedia). Cardiolipin biosynthesis occurs mainly in the mitochondria, but there also exists an alternative synthesis route for CDP-diacylglycerol that takes place in the endoplasmic reticulum. This second route may supplement this pathway. All membrane-localized enzymes are coloured dark green in the image. First, dihydroxyacetone phosphate (or glycerone phosphate) from glycolysis is used by the cytosolic enzyme glycerol-3-phosphate dehydrogenase [NAD(+)] to synthesize sn-glycerol 3-phosphate. Second, the mitochondrial outer membrane enzyme glycerol-3-phosphate acyltransferase esterifies an acyl-group to the sn-1 position of sn-glycerol 3-phosphate to form 1-acyl-sn-glycerol 3-phosphate (lysophosphatidic acid or LPA). Third, the enzyme 1-acyl-sn-glycerol-3-phosphate acyltransferase converts LPA into phosphatidic acid (PA or 1,2-diacyl-sn-glycerol 3-phosphate) by esterifying an acyl-group to the sn-2 position of the glycerol backbone. PA is then transferred to the inner mitochondrial membrane to continue cardiolipin synthesis. Fourth, magnesium-dependent phosphatidate cytidylyltransferase catalyzes the conversion of PA into CDP-diacylglycerol. Fifth, CDP-diacylglycerol--glycerol-3-phosphate 3-phosphatidyltransferase synthesizes phosphatidylglycerophosphate (PGP). Sixth, phosphatidylglycerophosphatase and protein-tyrosine phosphatase dephosphorylates PGP to form phosphatidylglycerol (PG). Last, cardiolipin synthase catalyzes the synthesis of cardiolipin by transferring a phosphatidyl group from a second CDP-diacylglycerol to PG. It requires a divalent metal cation cofactor.

## References
PMID 3027100, PMID 3755721, PMID 3015943, PMID 1721057, PMID 16682971, PMID 16141072